Pyruvate metabolism in Microcystis aeruginosa (strain NIES-843)
Subsystem of Path2Models BMID000000141745, a genome-scale metabolic model of Microcystis aeruginosa (strain NIES-843). It holds 40 reactions and 60 genes.
The model assigns no subsystems; reactions are grouped by the KEGG pathway of their KEGG reaction, so a group may be only a fragment of its pathway. Arrows are two-way because the pipeline did not curate directions.

1. Acetyl-CoA:acetyl-CoA C-acetyltransferase, EC 2.3.1.16, 2.3.1.9
   CoA + acetoacetyl-CoA(4-) ⇌ 2 acetyl-CoA(4-)  (intracellular)
   Genes: MAE_50060
   KEGG R00238

2. acetyl-CoA:enzyme N6-(dihydrolipoyl)lysine S-acetyltransferase, EC 2.3.1.12
   dihydrolipoylprotein + acetyl-CoA(4-) ⇌ CoA + [Dihydrolipoyllysine-residue acetyltransferase] S-acetyldihydrolipoyllysine  (intracellular)
   Genes: MAE_59640 or MAE_05620 or MAE_44510 or MAE_50450
   KEGG R02569

3. R03270, EC 1.2.4.1
   H(+) + [Dihydrolipoyllysine-residue acetyltransferase] S-acetyldihydrolipoyllysine + Thiamine diphosphate ⇌ 2-Hydroxyethyl-ThPP + Enzyme N6-(lipoyl)lysine  (intracellular)
   Genes: MAE_05620 or MAE_44510 or MAE_50450 or MAE_59640
   KEGG R03270

4. pyruvate:thiamin diphosphate acetaldehydetransferase (decarboxylating), EC 1.2.4.1, 2.2.1.6, 4.1.1.1
   H(+) + H(+) + pyruvate + Thiamine diphosphate ⇌ CO(2) + 2-Hydroxyethyl-ThPP  (intracellular)
   Genes: MAE_05620 or MAE_44510 or MAE_06010 or MAE_48120 or MAE_50700 or MAE_50450 or MAE_59640 or MetaCyc_GHO8_4485_MONOMER or MetaCyc_GHO8_563_MONOMER
   KEGG R00014

5. ATP:oxaloacetate carboxy-lyase (transphosphorylating;phosphoenolpyruvate-forming), EC 4.1.1.49
   CO(2) + ADP + phosphoenolpyruvate ⇌ ATP + oxaloacetate  (intracellular)
   Genes: MAE_06160 or MAE_38820 or MetaCyc_GHO8_617_MONOMER or MetaCyc_GHO8_3910_MONOMER
   KEGG R00341

6. (S)-malate:NAD+ oxidoreductase, EC 1.1.1.299, 1.1.1.37, 1.1.1.38
   H(+) + NADH(2-) + oxaloacetate ⇌ NAD(+) + (S)-malate  (intracellular)
   Genes: MAE_09540
   KEGG R00342

7. (S)-malate hydro-lyase (fumarate-forming), EC 4.2.1.2
   H2O + fumarate(2-) ⇌ (S)-malate  (intracellular)
   Genes: MAE_06900 or MetaCyc_GHO8_691_MONOMER
   KEGG R01082

8. (S)-malate:NAD+ oxidoreductase (decarboxylating), EC 1.1.1.38, 1.1.1.39, 1.1.1.40, 4.1.1.3
   NAD(+) + (S)-malate ⇌ NADH(2-) + CO(2) + pyruvate  (intracellular)
   Genes: MAE_07860 or MetaCyc_GHO8_787_MONOMER or MetaCyc_GHO8_956_MONOMER
   KEGG R00214

9. phosphate:oxaloacetate carboxy-lyase (adding phosphate;phosphoenolpyruvate-forming), EC 4.1.1.31
   H(+) + oxaloacetate + phosphate ⇌ CO(2) + H2O + phosphoenolpyruvate  (intracellular)
   Genes: MAE_38820 or MAE_06160
   KEGG R00345

10. pyruvate:ferredoxin 2-oxidoreductase (CoA-acetylating), EC 1.2.7.-, 1.2.7.1
   H(+) + CO(2) + reduced ferredoxin + acetyl-CoA(4-) ⇌ CoA + oxidized ferredoxin + pyruvate  (intracellular)
   Genes: MAE_05620 or MAE_44510 or MAE_50450 or MAE_59640 or MAE_38140
   KEGG R01196

11. (S)-Lactate:NAD+ oxidoreductase, EC 1.1.1.27
   H(+) + NADH(2-) + pyruvate ⇌ (S)-lactate + NAD(+)  (intracellular)
   Genes: MAE_05340 or MetaCyc_GHO8_535_MONOMER
   KEGG R00703

12. (S)-Lactate:ferricytochrome-c 2-oxidoreductase, EC 1.1.2.3
   2 H(+) + pyruvate + 2 ferrocytochrome c ⇌ (S)-lactate + 2 ferricytochrome c  (intracellular)
   Genes: MAE_05340
   KEGG R00196

13. (S)-Lactate:oxaloacetate oxidoreductase, EC 1.1.99.7
   pyruvate + (S)-malate ⇌ (S)-lactate + oxaloacetate  (intracellular)
   Genes: MAE_05340
   KEGG R01447

14. (S)-lactaldehyde:NAD+ oxidoreductase, EC 1.2.1.-, 1.2.1.21, 1.2.1.22
   H2O + (S)-lactaldehyde + NAD(+) ⇌ 2 H(+) + NADH(2-) + (S)-lactate  (intracellular)
   Genes: MetaCyc_GHO8_5271_MONOMER
   KEGG R01446

15. Acetaldehyde:NAD+ oxidoreductase, EC 1.17.1.4, 1.2.1.18, 1.2.1.19, 1.2.1.21, 1.2.1.22, 1.2.1.24, 1.2.1.28, 1.2.1.3, 1.2.1.31, 1.2.1.32, 1.2.1.36, 1.2.1.39, 1.2.1.41, 1.2.1.46, 1.2.1.47, 1.2.1.48, 1.2.1.5, 1.2.1.69, 1.2.1.8, 1.5.1.12
   H2O + acetaldehyde + NAD(+) ⇌ 2 H(+) + NADH(2-) + acetate  (intracellular)
   Genes: MAE_01980 or MetaCyc_GHO8_198_MONOMER
   KEGG R00710

16. ATP:acetate phosphotransferase, EC 2.7.2.1, 2.7.2.15
   acetyl phosphate(2-) + ADP ⇌ acetate + ATP  (intracellular)
   Genes: MAE_02800 or MetaCyc_GHO8_280_MONOMER
   KEGG R00315

17. ATP:acetate adenylyltransferase, EC 6.2.1.1
   H(+) + acetate + ATP ⇌ diphosphate(3-) + acetyl AMP  (intracellular)
   Genes: MAE_59220
   KEGG R00316

18. acetyl adenylate:CoA acetyltransferase, EC 6.2.1.1
   H(+) + AMP + acetyl-CoA(4-) ⇌ CoA + acetyl AMP  (intracellular)
   Genes: MAE_59220
   KEGG R00236

19. diphosphate:acetate phosphotransferase, EC 2.7.2.12
   acetyl phosphate(2-) + phosphate ⇌ diphosphate(3-) + acetate  (intracellular)
   Genes: MAE_02800
   KEGG R00320

20. Acetaldehyde:NADP+ oxidoreductase, EC 1.2.1.3, 1.2.1.4, 1.2.1.5
   H2O + NADP(+) + acetaldehyde ⇌ 2 H(+) + acetate + NADPH  (intracellular)
   Genes: MAE_01980
   KEGG R00711

21. Acetate:CoA ligase (ADP-forming), EC 6.2.1.13
   CoA + acetate + ATP ⇌ acetyl-CoA(4-) + ADP + phosphate  (intracellular)
   Genes: MAE_59220 or MetaCyc_GHO8_3291_MONOMER or MetaCyc_GHO8_5970_MONOMER
   KEGG R00229

22. acetyl-CoA:3-methyl-2-oxobutanoate C-acetyltransferase (thioester-hydrolysing, carboxymethyl-forming), EC 2.3.3.13, 4.1.3.12
   H2O + acetyl-CoA(4-) + 3-methyl-2-oxobutanoate ⇌ H(+) + CoA + (2S)-2-isopropylmalate(2-)  (intracellular)
   Genes: MAE_00040 or MAE_54460 or MetaCyc_GHO8_5490_MONOMER
   KEGG R01213

23. acetaldehyde:NAD+ oxidoreductase (CoA-acetylating), EC 1.2.1.10
   H(+) + NADH(2-) + acetyl-CoA(4-) ⇌ CoA + acetaldehyde + NAD(+)  (intracellular)
   Genes: MAE_49340 or MetaCyc_GHO8_198_MONOMER
   KEGG R00228

24. enzyme N6-(dihydrolipoyl)lysine:NAD+ oxidoreductase, EC 1.8.1.4
   H(+) + NADH(2-) + Enzyme N6-(lipoyl)lysine ⇌ dihydrolipoylprotein + NAD(+)  (intracellular)
   Genes: MAE_50450 or MAE_05620 or MAE_44510 or MAE_59640
   KEGG R07618

25. (R)-Lactate:NAD+ oxidoreductase, EC 1.1.1.28
   H(+) + NADH(2-) + pyruvate ⇌ (R)-lactate + NAD(+)  (intracellular)
   KEGG R00704

26. (R)-S-Lactoylglutathione hydrolase, EC 3.1.2.6
   H(+) + (R)-lactate + glutathione ⇌ (R)-S-lactoylglutathionate(1-) + H2O  (intracellular)
   Genes: MAE_49310 or MetaCyc_GHO8_4969_MONOMER or MetaCyc_GHO8_5216_MONOMER
   KEGG R01736

27. (R)-S-Lactoylglutathione methylglyoxal-lyase (isomerizing), EC 4.4.1.5
   methylglyoxal + glutathione ⇌ (R)-S-lactoylglutathionate(1-)  (intracellular)
   Genes: MAE_23250 or MetaCyc_GHO8_2339_MONOMER
   KEGG R02530

28. acetyl-CoA:phosphate acetyltransferase, EC 2.3.1.8
   CoA + acetyl phosphate(2-) ⇌ acetyl-CoA(4-) + phosphate  (intracellular)
   Genes: MAE_60960 or MetaCyc_GHO8_6145_MONOMER
   KEGG R00230

29. Acetyl-CoA:carbon-dioxide ligase (ADP-forming), EC 6.4.1.2
   H(+) + malonyl-CoA(5-) + ADP + phosphate ⇌ acetyl-CoA(4-) + ATP + bicarbonate  (intracellular)
   Genes: MAE_08070 or MAE_16710 or MAE_56920 or MAE_57530
   KEGG R00742

30. Acetyl-CoA:formate C-acetyltransferase, EC 1.97.1.4, 2.3.1.54
   CoA + pyruvate ⇌ acetyl-CoA(4-) + formate  (intracellular)
   Genes: MAE_05620 or MAE_44510 or MAE_50450 or MAE_59640
   KEGG R00212

31. acetyl-CoA:glyoxylate C-acetyltransferase (thioester-hydrolysing, carboxymethyl-forming), EC 2.3.3.9, 4.1.3.2
   H2O + acetyl-CoA(4-) + glyoxylate ⇌ H(+) + CoA + (S)-malate  (intracellular)
   KEGG R00472

32. (S)-malate:NADP+ oxidoreductase, EC 1.1.1.299, 1.1.1.82
   H(+) + oxaloacetate + NADPH ⇌ NADP(+) + (S)-malate  (intracellular)
   Genes: MAE_09540 or MetaCyc_GHO8_956_MONOMER
   KEGG R00343

33. (S)-Malate:NADP+ oxidoreductase(oxaloacetate-decarboxylating), EC 1.1.1.38, 1.1.1.39, 1.1.1.40, 4.1.1.3
   CO(2) + pyruvate + NADPH ⇌ NADP(+) + (S)-malate  (intracellular)
   Genes: MetaCyc_GHO8_787_MONOMER or MetaCyc_GHO8_956_MONOMER
   KEGG R00216

34. diphosphate:oxaloacetate carboxy-lyase (transphosphorylating;phosphoenolpyruvate-forming), EC 4.1.1.38
   CO(2) + phosphoenolpyruvate + phosphate ⇌ diphosphate(3-) + oxaloacetate  (intracellular)
   Genes: MetaCyc_GHO8_617_MONOMER or MetaCyc_GHO8_3910_MONOMER
   KEGG R00346

35. GTP:oxaloacetate carboxy-lyase (adding GTP;phosphoenolpyruvate-forming), EC 4.1.1.32
   H(+) + oxaloacetate + GTP ⇌ CO(2) + GDP(2-) + phosphoenolpyruvate  (intracellular)
   Genes: MAE_06160 or MAE_38820 or MetaCyc_GHO8_617_MONOMER or MetaCyc_GHO8_3910_MONOMER
   KEGG R00431

36. ITP:oxaloacetate carboxy-lyase (adding ITP; phosphoenolpyruvate-forming), EC 4.1.1.32, 4.1.1.49
   H(+) + CO(2) + phosphoenolpyruvate + IDP ⇌ ITP(3-) + oxaloacetate  (intracellular)
   Genes: MAE_06160 or MAE_38820
   KEGG R00726

37. ATP:pyruvate 2-O-phosphotransferase, EC 2.7.1.40
   pyruvate + ATP ⇌ H(+) + ADP + phosphoenolpyruvate  (intracellular)
   Genes: MAE_03940 or MAE_27980 or MAE_55440 or MAE_56740 or MAE_02620 or MAE_17590 or MAE_17610 or MetaCyc_GHO8_394_MONOMER or MetaCyc_GHO8_2817_MONOMER or MetaCyc_GHO8_5590_MONOMER
   KEGG R00200

38. ATP:pyruvate,water phosphotransferase, EC 2.7.9.2
   H2O + pyruvate + ATP ⇌ 2 H(+) + AMP + phosphoenolpyruvate + phosphate  (intracellular)
   Genes: MAE_02620 or MAE_17590 or MAE_17610 or MAE_03940 or MAE_27980 or MAE_55440 or MetaCyc_GHO8_262_MONOMER or MetaCyc_GHO8_1764_MONOMER
   KEGG R00199

39. NTP:pyruvate O2-phosphotransferase, EC 2.7.1.40
   pyruvate + ribonucleoside triphosphate ⇌ ribonucleoside diphosphate + phosphoenolpyruvate  (intracellular)
   Genes: MAE_03940 or MAE_27980 or MAE_55440 or MAE_02620 or MAE_17590 or MAE_17610
   KEGG R02320

40. Succinate:ubiquinone oxidoreductase, EC 1.3.5.1
   succinate(2-) + Ubiquinone ⇌ Ubiquinol + fumarate(2-)  (intracellular)
   Genes: MAE_13670 or MAE_56250
   KEGG R02164

Genes: MAE_01980, MetaCyc_GHO8_198_MONOMER, MAE_05620, MAE_44510, MAE_06010, MAE_48120, MAE_50700, MAE_50450, MAE_59640, MetaCyc_GHO8_4485_MONOMER, MetaCyc_GHO8_563_MONOMER, MAE_05340, MetaCyc_GHO8_535_MONOMER, MAE_03940, MAE_27980, MAE_55440, MAE_56740, MAE_02620, MAE_17590, MAE_17610, MetaCyc_GHO8_394_MONOMER, MetaCyc_GHO8_2817_MONOMER, MetaCyc_GHO8_5590_MONOMER, MAE_06160, MAE_38820, MetaCyc_GHO8_617_MONOMER, MetaCyc_GHO8_3910_MONOMER, MAE_06900, MetaCyc_GHO8_691_MONOMER, MAE_09540, MAE_50060, MAE_00040, MAE_54460, MetaCyc_GHO8_5490_MONOMER, MAE_49340, MAE_60960, MetaCyc_GHO8_6145_MONOMER, MAE_02800, MetaCyc_GHO8_280_MONOMER, MetaCyc_GHO8_262_MONOMER, MetaCyc_GHO8_1764_MONOMER, MAE_23250, MetaCyc_GHO8_2339_MONOMER, MAE_49310, MetaCyc_GHO8_4969_MONOMER, MetaCyc_GHO8_5216_MONOMER, MAE_07860, MetaCyc_GHO8_787_MONOMER, MetaCyc_GHO8_956_MONOMER, MAE_59220, MAE_08070, MAE_16710, MAE_56920, MAE_57530, MAE_38140, MetaCyc_GHO8_3291_MONOMER, MetaCyc_GHO8_5970_MONOMER, MAE_13670, MAE_56250, MetaCyc_GHO8_5271_MONOMER